Polyketide sugar unit biosynthesis - Francisella philomiragia O#319-067
KEGG pathway fpx00523
Organism: Francisella philomiragia O#319-067 (Prokaryotes > Bacteria > other Gammaproteobacteria > Francisella)
Derived from the reference map by orthology, which does not show that the pathway is active here.
Class: Metabolism > Metabolism of terpenoids and polyketides

## dTDP-L-Rha biosynthesis, Glc-1P => dTDP-L-Rha (module M00793, complete in this genome)
1) D-Glucose 1-phosphate => dTDP-glucose. dTTP + D-Glucose 1-phosphate <=> Diphosphate + dTDP-glucose (R02328, EC 2.7.7.24). Catalysed by glucose-1-phosphate thymidylyltransferase: rfbA (KU46_61).
2) dTDP-glucose => dTDP-4-oxo-6-deoxy-D-glucose. dTDP-glucose <=> dTDP-4-oxo-6-deoxy-D-glucose + H2O (R06513, EC 4.2.1.46). Catalysed by dTDP-glucose 4,6-dehydratase: rfbB (KU46_58).
3) dTDP-4-oxo-6-deoxy-D-glucose <=> dTDP-4-dehydro-beta-L-rhamnose (R06514, EC 5.1.3.13). Catalysed by dTDP-4-dehydrorhamnose 3,5-epimerase: rfbC (KU46_60).
4) dTDP-4-dehydro-beta-L-rhamnose => dTDP-L-rhamnose. dTDP-L-rhamnose + NADP+ <=> dTDP-4-dehydro-beta-L-rhamnose + NADPH + H+ (R02777, EC 1.1.1.133). Catalysed by dTDP-4-dehydrorhamnose reductase: rfbD (KU46_59).

## Modules complete in this genome
dTDP-L-Rha biosynthesis, Glc-1P => dTDP-L-Rha (M00793)
